One subsystem of E. coli iJR904 (bioasp/meneco-pp), a genome-scale metabolic model of an organism or community that the file does not name: 5 reactions.
The model file names no subsystems; reactions are grouped by the subsystem or pathway that their identifiers have in BiGG, VMH, KEGG or MetaCyc, so a group may be only a fragment of its pathway.

1. Alanyl aminopeptidase (cys-gly), EC 3.4.11.1, 3.4.11.2, 3.4.11.23
   Cys Gly C5H10N2O3S + H2O -> cys-L + Glycine  (cytosol)

2. 3',5'-bisphosphate nucleotidase, EC 3.1.3.7, 3.1.3.97
   H2O + Adenosine 3',5'-bisphosphate -> Phosphate + AMP C10H12N5O7P  (cytosol)

3. Sulfate adenyltransferase, EC 2.7.7.4
   ATP C10H12N5O13P3 + GTP C10H12N5O14P3 + H2O + Sulfate -> Diphosphate + Phosphate + GDP C10H12N5O11P2 + Adenosine 5'-phosphosulfate  (cytosol)

4. Adenylyl-sulfate kinase, EC 2.7.1.25
   Adenosine 5'-phosphosulfate + ATP C10H12N5O13P3 -> ADP C10H12N5O10P2 + H+ + 3'-Phosphoadenylyl sulfate  (cytosol)

5. Serine O-acetyltransferase, EC 2.3.1.30
   Acetyl-CoA + ser-L <-> O-Acetyl-L-serine + CoA  (cytosol)

Subsystem: Cysteine Metabolism